One subsystem of iEde2091 (ssbio/E_dermatitidis_model), a genome-scale metabolic model of an organism or community that the file does not name: 27 reactions.
The model file names no subsystems; reactions are grouped by the subsystem or pathway that their identifiers have in BiGG, VMH, KEGG or MetaCyc, so a group may be only a fragment of its pathway.

- NAD + trans-4-Hydroxy-L-proline -> H+ + NADH + 3-Hydroxy-L-1-pyrroline-5-carboxylate in the cytosol. trans-4-Hydroxy-L-proline:NAD+ 5-oxidoreductase, no gene assigned.
- L-Arginine + H2O <-> Urea + Ornithine in the cytosol. L-Arginine amidinohydrolase, no gene assigned.
- Ornithine -> L-Proline + NH3 in the cytosol. L-Ornithine ammonia-lyase(cyclizing), no gene assigned.
- Ornithine -> CO2 + Putrescine in the cytosol. L-Ornithine carboxy-lyase, no gene assigned.
- H2O + O2 + Spermidine <-> H2O2 + Putrescine + 3-Aminopropanal in the cytosol. AtPAO3, no gene assigned.
- H2O + O2 + Spermine <-> H2O2 + Spermidine + 3-Aminopropanal in the cytosol. poylamine oxidase, no gene assigned.
- H2O + O2 + Spermidine -> H2O2 + 1,3-Propanediamine + 4-Aminobutanal in the cytosol. Spermidine:(acceptor) oxidoreductase, no gene assigned.
- H2O + NADP + Spermidine <-> H+ + NADPH + 1,3-Propanediamine + 4-Aminobutanal in the cytosol. Spermidine:(acceptor) oxidoreductase, no gene assigned.
- L-Glutamate + 4-Aminobutanal -> 2-Oxoglutarate + Putrescine in the cytosol. putrescine:2-oxoglutarate aminotransferase, no gene assigned.
- Carbamoylphosphate + Ornithine <-> Phosphate + Citrulline in the cytosol. Carbamoyl-phosphate:L-ornithine carbamoyltransferase, no gene assigned.
- H2O + N-Acetyl-L-citrulline <-> Acetate + Citrulline in the cytosol. N-acetyl-L-citrulline amidohydrolase, no gene assigned.
- ATP + Urea + H2CO3 -> Phosphate + ADP + Allophanate in the cytosol. Urea:carbon-dioxide ligase (ADP-forming), no gene assigned.
- H2O + Allophanate -> 2 CO2 + 2 NH3 in the cytosol. Urea-1-carboxylate amidohydrolase, no gene assigned.
- Phosphate + NADP + L-Glutamate5-semialdehyde <-> H+ + NADPH + L-Glutamyl 5-phosphate in the cytosol. L-Glutamate-5-semialdehyde:NADP+ 5-oxidoreductase (phosphorylationg), no gene assigned.
- L-Glutamate + ATP -> ADP + L-Glutamyl 5-phosphate in the cytosol. ATP:L-glutamate 5-phosphotransferase, no gene assigned.
- L-Glutamate5-semialdehyde <-> H2O + 1-Pyrroline-5-carboxylate in the cytosol. L-glutamate 5-semialdehyde dehydratase (spontaneous), no gene assigned.
- H+ + NADPH + 1-Pyrroline-5-carboxylate -> L-Proline + NADP in the cytosol. L-Proline:NADP+ 5-oxidoreductase, no gene assigned.
- H+ + NADH + 1-Pyrroline-5-carboxylate -> L-Proline + NAD in the cytosol. L-Proline:NAD+ 5-oxidoreductase, no gene assigned.
- L-Glutamate + Acetyl-CoA -> CoA + N-Acetyl-L-glutamate in the cytosol. Acetyl-CoA:L-glutamate N-acetyltransferase, no gene assigned.
- ATP + N-Acetyl-L-glutamate -> ADP + n-acetylglutamyl-phosphate in the cytosol. ATP:N-acetyl-L-glutamate 5-phosphotransferase, no gene assigned.
- H+ + NADPH + n-acetylglutamyl-phosphate -> Phosphate + NADP + 2-Acetamido-5-oxopentanoate in the cytosol. N-Acetyl-L-glutamate-5-semialdehyde:NADP+ 5-oxidoreductase, no gene assigned.
- L-Glutamate + 2-Acetamido-5-oxopentanoate -> 2-Oxoglutarate + N-Acetylornithine in the cytosol. N2-Acetyl-L-ornithine:2-oxoglutarate aminotransferase, no gene assigned.
- H2O + N-Acetylornithine -> Acetate + Ornithine in the cytosol. N2-Acetyl-L-ornithine amidohydrolase, no gene assigned.
- L-Glutamate + N-Acetylornithine -> Ornithine + N-Acetyl-L-glutamate in the cytosol. N2-Acetyl-L-ornithine:L-glutamate N-acetyltransferase, no gene assigned.
- H2O + N-Acetyl-L-citrulline <-> Acetate + Citrulline in the mitochondrial intermembrane space. N-acetyl-L-citrulline amidohydrolase, no gene assigned.
- 2-Oxoglutarate + N-Acetylornithine <-> L-Glutamate + 2-Acetamido-5-oxopentanoate in the mitochondrial intermembrane space. N2-Acetyl-L-ornithine:2-oxoglutarate aminotransferase, no gene assigned.
- NADP + Phosphate + L-Glutamate5-semialdehyde <-> H+ + NADPH + L-Glutamyl 5-phosphate in the mitochondrial intermembrane space. L-Glutamate-5-semialdehyde:NADP+ 5-oxidoreductase (phosphorylationg), no gene assigned.

Subsystem: Arginine and proline metabolism